One subsystem of SRR9220656.asm1 (Gibbons-Lab/2021_microbiome_course_data), a genome-scale metabolic model of an organism or community that the file does not name: 401 reactions and 326 genes (part 1 of 3).
The model file names no subsystems; reactions are grouped by the subsystem or pathway that their identifiers have in BiGG, VMH, KEGG or MetaCyc, so a group may be only a fragment of its pathway.

1. 1,2 diacylglycerol transport via flipping (periplasm to cytoplasm, n-C14:0)
   1,2-Diacyl-sn-glycerol (ditetradecanoyl, n-C14:0) [periplasm] -> 1,2-Diacyl-sn-glycerol (ditetradecanoyl, n-C14:0) [cytosol]

2. 1,2 diacylglycerol transport via flipping (periplasm to cytoplasm, n-C16:0)
   1,2-Diacyl-sn-glycerol (dihexadecanoyl, n-C16:0) [periplasm] -> 1,2-Diacyl-sn-glycerol (dihexadecanoyl, n-C16:0) [cytosol]

3. 1,2 diacylglycerol transport via flipping (periplasm to cytoplasm, n-C18:0)
   1,2-Diacyl-sn-glycerol (dioctadecanoyl, n-C18:0) [periplasm] -> 1,2-Diacyl-sn-glycerol (dioctadecanoyl, n-C18:0) [cytosol]

4. 1,2 diacylglycerol transport via flipping (periplasm to cytoplasm, n-C18:1)
   1,2-Diacyl-sn-glycerol (dioctadec-11-enoyl, n-C18:1) [periplasm] -> 1,2-Diacyl-sn-glycerol (dioctadec-11-enoyl, n-C18:1) [cytosol]

5. (R)-Propane-1,2-diol facilitated transport (periplasm)
   (R)-Propane-1,2-diol [periplasm] <-> (R)-Propane-1,2-diol [cytosol]
   Genes: k141_73_94

6. (S)-Propane-1,2-diol facilitated transport (periplasm)
   (S)-Propane-1,2-diol [periplasm] <-> (S)-Propane-1,2-diol [cytosol]
   Genes: k141_73_94

7. 1,4-alpha-D-glucan transport via ABC system (periplasm)
   1,4-alpha-D-glucan [periplasm] + ATP [cytosol] + H2O [cytosol] -> 1,4-alpha-D-glucan [cytosol] + ADP [cytosol] + H+ [cytosol] + Phosphate [cytosol]
   Genes: k141_0_164 and k141_0_166 and k141_0_167 and k141_0_168

8. 2,3-diaminopropionate transport in via proton symport
   2,3-diaminopropionate [periplasm] + H+ [periplasm] -> 2,3-diaminopropionate [cytosol] + H+ [cytosol]

9. 2 5 diketo D gluconate transport via proton symport  reversible  periplasm
   2,5-diketo-D-gluconate [periplasm] + H+ [periplasm] -> 2,5-diketo-D-gluconate [cytosol] + H+ [cytosol]

10. 2-Acyl-sn-glycero-3-phosphatidate (n-C12:0) transporter via facilitated diffusion (periplasm)
   2-dodecanoyl-sn-glycerol 3-phosphate [periplasm] -> 2-dodecanoyl-sn-glycerol 3-phosphate [cytosol]
   Genes: k141_125_165

11. 2-Acyl-sn-glycero-3-phosphatidate (n-C14:1) transporter via facilitated diffusion (periplasm)
   2-tetradec-7-enoyl-sn-glycerol 3-phosphate [periplasm] -> 2-tetradec-7-enoyl-sn-glycerol 3-phosphate [cytosol]
   Genes: k141_125_165

12. 2-Acyl-sn-glycero-3-phosphatidate (n-C16:1) transporter via facilitated diffusion (periplasm)
   2-hexadec-9-enoyl-sn-glycerol 3-phosphate [periplasm] -> 2-hexadec-9-enoyl-sn-glycerol 3-phosphate [cytosol]
   Genes: k141_125_165

13. 2-Acyl-sn-glycero-3-phosphoethanolamine (n-C12:0) transporter via facilitated diffusion (periplasm)
   2-Acyl-sn-glycero-3-phosphoethanolamine (n-C12:0) [periplasm] -> 2-Acyl-sn-glycero-3-phosphoethanolamine (n-C12:0) [cytosol]
   Genes: k141_125_165

14. 2-Acyl-sn-glycero-3-phosphoethanolamine (n-C14:0) transporter via facilitated diffusion (periplasm)
   2-Acyl-sn-glycero-3-phosphoethanolamine (n-C14:0) [periplasm] -> 2-Acyl-sn-glycero-3-phosphoethanolamine (n-C14:0) [cytosol]
   Genes: k141_125_165

15. 2-Acyl-sn-glycero-3-phosphoethanolamine (n-C14:1) transporter via facilitated diffusion (periplasm)
   2-Acyl-sn-glycero-3-phosphoethanolamine (n-C14:1) [periplasm] -> 2-Acyl-sn-glycero-3-phosphoethanolamine (n-C14:1) [cytosol]
   Genes: k141_125_165

16. 2-Acyl-sn-glycero-3-phosphoethanolamine (n-C16:0) transporter via facilitated diffusion (periplasm)
   2-Acyl-sn-glycero-3-phosphoethanolamine (n-C16:0) [periplasm] -> 2-Acyl-sn-glycero-3-phosphoethanolamine (n-C16:0) [cytosol]
   Genes: k141_125_165

17. 2-Acyl-sn-glycero-3-phosphoethanolamine (n-C16:1) transporter via facilitated diffusion (periplasm)
   2-Acyl-sn-glycero-3-phosphoethanolamine (n-C16:1) [periplasm] -> 2-Acyl-sn-glycero-3-phosphoethanolamine (n-C16:1) [cytosol]
   Genes: k141_125_165

18. 2-Acyl-sn-glycero-3-phosphoethanolamine (n-C18:0) transporter via facilitated diffusion (periplasm)
   2-Acyl-sn-glycero-3-phosphoethanolamine (n-C18:0) [periplasm] -> 2-Acyl-sn-glycero-3-phosphoethanolamine (n-C18:0) [cytosol]
   Genes: k141_125_165

19. 2-Acyl-sn-glycero-3-phosphoethanolamine (n-C18:1) transporter via facilitated diffusion (periplasm)
   2-Acyl-sn-glycero-3-phosphoethanolamine (n-C18:1) [periplasm] -> 2-Acyl-sn-glycero-3-phosphoethanolamine (n-C18:1) [cytosol]
   Genes: k141_125_165

20. 2-Acyl-sn-glycero-3-phosphoglycerol (n-C12:0) transporter via facilitated diffusion (periplasm)
   2-Acyl-sn-glycero-3-phosphoglycerol (n-C12:0) [periplasm] -> 2-Acyl-sn-glycero-3-phosphoglycerol (n-C12:0) [cytosol]
   Genes: k141_125_165

21. 2-Acyl-sn-glycero-3-phosphoglycerol (n-C14:0) transporter via facilitated diffusion (periplasm)
   2-Acyl-sn-glycero-3-phosphoglycerol (n-C14:0) [periplasm] -> 2-Acyl-sn-glycero-3-phosphoglycerol (n-C14:0) [cytosol]
   Genes: k141_125_165

22. 2-Acyl-sn-glycero-3-phosphoglycerol (n-C14:1) transporter via facilitated diffusion (periplasm)
   2-Acyl-sn-glycero-3-phosphoglycerol (n-C14:1) [periplasm] -> 2-Acyl-sn-glycero-3-phosphoglycerol (n-C14:1) [cytosol]
   Genes: k141_125_165

23. 2-Acyl-sn-glycero-3-phosphoglycerol (n-C16:0) transporter via facilitated diffusion (periplasm)
   2-Acyl-sn-glycero-3-phosphoglycerol (n-C16:0) [periplasm] -> 2-Acyl-sn-glycero-3-phosphoglycerol (n-C16:0) [cytosol]
   Genes: k141_125_165

24. 2-Acyl-sn-glycero-3-phosphoglycerol (n-C16:1) transporter via facilitated diffusion (periplasm)
   2-Acyl-sn-glycero-3-phosphoglycerol (n-C16:1) [periplasm] -> 2-Acyl-sn-glycero-3-phosphoglycerol (n-C16:1) [cytosol]
   Genes: k141_125_165

25. 2-Acyl-sn-glycero-3-phosphoglycerol (n-C18:0) transporter via facilitated diffusion (periplasm)
   2-Acyl-sn-glycero-3-phosphoglycerol (n-C18:0) [periplasm] -> 2-Acyl-sn-glycero-3-phosphoglycerol (n-C18:0) [cytosol]
   Genes: k141_125_165

26. 2-Acyl-sn-glycero-3-phosphoglycerol (n-C18:1) transporter via facilitated diffusion (periplasm)
   2-Acyl-sn-glycero-3-phosphoglycerol (n-C18:1) [periplasm] -> 2-Acyl-sn-glycero-3-phosphoglycerol (n-C18:1) [cytosol]
   Genes: k141_125_165

27. 2 ketogluconate transporter
   2-Dehydro-D-gluconate [periplasm] + H+ [periplasm] -> 2-Dehydro-D-gluconate [cytosol] + H+ [cytosol]
   Genes: k141_98_27

28. D Glycerate 2 phosphate phosphate antiporter periplasm
   D-Glycerate 2-phosphate [periplasm] + Phosphate [cytosol] -> D-Glycerate 2-phosphate [cytosol] + Phosphate [periplasm]
   Genes: k141_116_9

29. H+/Isovalerate symport (periplasm)
   3-Methylbutanoic acid [periplasm] + H+ [periplasm] -> 3-Methylbutanoic acid [cytosol] + H+ [cytosol]
   Genes: k141_0_132

30. Na+/Isovalerate symport (periplasm)
   3-Methylbutanoic acid [periplasm] + Sodium [periplasm] -> 3-Methylbutanoic acid [cytosol] + Sodium [cytosol]
   Genes: k141_0_132

31. 3OXOADPt LPAREN pp RPAREN
   3-Oxoadipate [periplasm] + H+ [periplasm] -> 3-Oxoadipate [cytosol] + H+ [cytosol]
   Genes: k141_26_1

32. 3 Phospho D glycerate phosphate antiporter periplasm
   3-Phospho-D-glycerate [periplasm] + Phosphate [cytosol] -> 3-Phospho-D-glycerate [cytosol] + Phosphate [periplasm]
   Genes: k141_116_9

33. P-aminobenzoyl glutamate:H+ symporter
   4-aminobenzoyl-glutamate [periplasm] + H+ [periplasm] -> 4-aminobenzoyl-glutamate [cytosol] + H+ [cytosol]
   Genes: k141_28_74

34. 4 hydroxyphenylacetate transport in via proton symport periplasm
   4-Hydroxyphenylacetate [periplasm] + H+ [periplasm] -> 4-Hydroxyphenylacetate [cytosol] + H+ [cytosol]
   Genes: k141_53_32

35. 4 hydroxyphenylacetate transport in via proton symport periplasm
   4 Hydroxyphenylacetic acid C8H8O3 [periplasm] + H+ [periplasm] -> 4 Hydroxyphenylacetic acid C8H8O3 [cytosol] + H+ [cytosol]
   Genes: k141_53_32

36. 4-hydroxy-L-threonine transport
   4-Hydroxy-L-threonine [periplasm] + H+ [periplasm] -> 4-Hydroxy-L-threonine [cytosol] + H+ [cytosol]
   Genes: k141_198_103

37. 5-Dehydro-D-gluconate transport via proton symport, reversible (periplasm)
   5-Dehydro-D-gluconate [periplasm] + H+ [periplasm] -> 5-Dehydro-D-gluconate [cytosol] + H+ [cytosol]
   Genes: k141_34_57

38. 5-Methylthio-D-ribose transport via proton symport (periplasm)
   5-Methylthio-D-ribose [periplasm] + H+ [periplasm] -> 5-Methylthio-D-ribose [cytosol] + H+ [cytosol]

39. Acetoacetate transport via proton symport  (periplasm)
   Acetoacetate [periplasm] + H+ [periplasm] -> Acetoacetate [cytosol] + H+ [cytosol]
   Genes: k141_116_28

40. Acetaldehyde reversible transport (periplasm)
   Acetaldehyde [periplasm] <-> Acetaldehyde [cytosol]
   Genes: none (spontaneous)

41. N-acetylneuraminate proton symport (periplasm)
   N-Acetylneuraminate [periplasm] + H+ [periplasm] -> N-Acetylneuraminate [cytosol] + H+ [cytosol]
   Genes: k141_198_201

42. Citrate transport via sodium symport  periplasm
   Cis-Aconitate [periplasm] + Sodium [periplasm] -> Cis-Aconitate [cytosol] + Sodium [cytosol]

43. O-Acetyl-L-serine export via facilitated transport
   O-Acetyl-L-serine [cytosol] -> O-Acetyl-L-serine [periplasm]
   Genes: k141_118_14 or k141_26_10

44. Acetate reversible transport via proton symport (periplasm)
   Acetate [periplasm] + H+ [periplasm] -> Acetate [cytosol] + H+ [cytosol]
   Genes: k141_0_132 or k141_196_38

45. Na+/Acetate symport (periplasm)
   Acetate [periplasm] + Sodium [periplasm] -> Acetate [cytosol] + Sodium [cytosol]
   Genes: k141_0_132

46. Acetate transport in via proton symport
   Acetate [periplasm] + 2 H+ [periplasm] -> Acetate [cytosol] + 2 H+ [cytosol]
   Genes: k141_31_8

47. Adenine transport via proton symport (reversible) (periplasm)
   Adenine [periplasm] + H+ [periplasm] -> Adenine [cytosol] + H+ [cytosol]
   Genes: k141_5_17 or k141_90_3 or k141_98_49

48. Adenosine transport in via proton symport (periplasm)
   Adenosine [periplasm] + H+ [periplasm] -> Adenosine [cytosol] + H+ [cytosol]
   Genes: k141_120_97 or k141_125_11

49. AEP transport via ABC system periplasm
   2-Aminoethylphosphonate [periplasm] + ATP [cytosol] + H2O [cytosol] -> 2-Aminoethylphosphonate [cytosol] + ADP [cytosol] + H+ [cytosol] + Phosphate [cytosol]
   Genes: k141_120_78 or (k141_194_58 and k141_196_93) or (k141_0_100 and k141_0_98 and k141_0_99)

50. Aminoimidazole riboside facilitated transport periplasm
   Aminoimidazole-riboside [periplasm] <-> Aminoimidazole-riboside [cytosol]

51. 2-oxoglutarate reversible transport via symport (periplasm)
   2-Oxoglutarate [periplasm] + H+ [periplasm] -> 2-Oxoglutarate [cytosol] + H+ [cytosol]
   Genes: k141_26_1

52. D-alanyl-D-alanine (DalaDala) transport via ABC system (periplasm)
   D-Alanyl-D-alanine [periplasm] + ATP [cytosol] + H2O [cytosol] -> ADP [cytosol] + D-Alanyl-D-alanine [cytosol] + H+ [cytosol] + Phosphate [cytosol]
   Genes: (k141_27_10 and k141_27_11 and k141_27_7 and k141_27_9) or (k141_27_10 and k141_27_11 and k141_27_7 and k141_27_8 and k141_27_9) or (k141_31_24 and k141_31_25 and k141_31_26 and k141_31_27 and k141_31_28)

53. Allantoin transport in via proton symport (periplasm)
   Allantoin [periplasm] + H+ [periplasm] -> Allantoin [cytosol] + H+ [cytosol]
   Genes: k141_179_2

54. D-allose transport via ABC system (periplasm)
   D-Allose [periplasm] + ATP [cytosol] + H2O [cytosol] -> ADP [cytosol] + D-Allose [cytosol] + H+ [cytosol] + Phosphate [cytosol]
   Genes: k141_116_102 and k141_98_85 and k141_98_86

55. Ampicilin transport  periplasm
   Ampicillin [periplasm] -> Ampicillin [cytosol]

56. L-asparagine reversible transport via proton symport (periplasm)
   L-Asparagine [periplasm] + H+ [periplasm] -> L-Asparagine [cytosol] + H+ [cytosol]
   Genes: k141_28_144

57. Arsenite efflux via ATP hydrolysis (periplasm), EC 3.6.3.16
   Arsenite [cytosol] + ATP [cytosol] + H2O [cytosol] -> ADP [cytosol] + Arsenite [periplasm] + H+ [cytosol] + Phosphate [cytosol]
   Genes: k141_57_27

58. Arsenate reversible transport via symport (periplasm)
   Arsenate [periplasm] + H+ [periplasm] -> Arsenate [cytosol] + H+ [cytosol]
   Genes: k141_157_18 or k141_57_39

59. L-aspartate transport via ABC system (periplasm), EC 3.6.3.21
   L-Aspartate [periplasm] + ATP [cytosol] + H2O [cytosol] -> ADP [cytosol] + L-Aspartate [cytosol] + H+ [cytosol] + Phosphate [cytosol]
   Genes: (k141_115_135 and k141_115_136 and k141_115_137 and k141_115_138) or (k141_198_245 and k141_198_246 and k141_198_247 and k141_198_248)

60. L-aspartate uptake via facillitated diffusion
   L-Aspartate [periplasm] <-> L-Aspartate [cytosol]
   Genes: k141_2_30

61. Succinate:aspartate antiporter (periplasm)
   L-Aspartate [periplasm] + Succinate [cytosol] <-> L-Aspartate [cytosol] + Succinate [periplasm]
   Genes: k141_0_65 or k141_0_80 or k141_115_168

62. Succinate transport via diffusion in (periplasm)
   Succinate [periplasm] <-> Succinate [cytosol]
   Genes: k141_2_30

63. Citrate transport via succinate antiport (periplasm)
   Citrate [periplasm] + Succinate [cytosol] -> Citrate [cytosol] + Succinate [periplasm]
   Genes: k141_115_177

64. Succinate transport via proton symport (2 H) (periplasm)
   2 H+ [periplasm] + Succinate [periplasm] -> 2 H+ [cytosol] + Succinate [cytosol]
   Genes: k141_196_38 or k141_31_8

65. Succinate:fumarate antiporter (periplasm)
   Fumarate [periplasm] + Succinate [cytosol] <-> Fumarate [cytosol] + Succinate [periplasm]
   Genes: k141_0_65 or k141_0_80 or k141_115_168

66. Fumarate transport via diffusion in (periplasm)
   Fumarate [periplasm] <-> Fumarate [cytosol]
   Genes: k141_2_30

67. Succintate transport via proton symport (3 H) (periplasm)
   3 H+ [periplasm] + Succinate [periplasm] -> 3 H+ [cytosol] + Succinate [cytosol]
   Genes: k141_0_65 or k141_0_80

68. Succinate:malate antiporter (periplasm)
   L-Malate [periplasm] + Succinate [cytosol] <-> L-Malate [cytosol] + Succinate [periplasm]
   Genes: k141_0_65 or k141_0_80 or k141_115_168

69. Succinate:D-tartrate antiporter (periplasm)
   Succinate [cytosol] + D-tartrate [periplasm] <-> Succinate [periplasm] + D-tartrate [cytosol]
   Genes: k141_0_80

70. Tartrate/succinate antiporter (periplasm)
   Succinate [cytosol] + L-tartrate [periplasm] <-> Succinate [periplasm] + L-tartrate [cytosol]
   Genes: k141_198_53

71. Aspartate transport via proton symport (2 H) (periplasm)
   L-Aspartate [periplasm] + 2 H+ [periplasm] -> L-Aspartate [cytosol] + 2 H+ [cytosol]
   Genes: k141_31_8

72. L-asparate transport via proton symport (3 H) (periplasm)
   L-Aspartate [periplasm] + 3 H+ [periplasm] -> L-Aspartate [cytosol] + 3 H+ [cytosol]
   Genes: k141_0_65 or k141_0_80

73. L-aspartate transport in via proton symport (periplasm)
   L-Aspartate [periplasm] + H+ [periplasm] -> L-Aspartate [cytosol] + H+ [cytosol]
   Genes: k141_0_122

74. Beta-alanine transport in via proton symport (periplasm)
   Beta-Alanine [periplasm] + H+ [periplasm] -> Beta-Alanine [cytosol] + H+ [cytosol]
   Genes: k141_100_51 or k141_125_335 or k141_34_4

75. Butanesulfonate transport via ABC system (periplasm)
   ATP [cytosol] + Butanesulfonate [periplasm] + H2O [cytosol] -> ADP [cytosol] + Butanesulfonate [cytosol] + H+ [cytosol] + Phosphate [cytosol]
   Genes: k141_149_124 or k141_199_125 or (k141_149_124 and k141_149_127) or (k141_199_124 and k141_199_125) or (k141_149_124 and k141_149_126 and k141_149_127) or (k141_199_124 and k141_199_125 and k141_199_126)

76. Butyrate transport via proton symport, reversible (periplasm)
   Butyrate (n-C4:0) [periplasm] + H+ [periplasm] -> Butyrate (n-C4:0) [cytosol] + H+ [cytosol]
   Genes: k141_0_132 or k141_116_28

77. Butyrate transport via sodium symport (periplasm)
   Butyrate (n-C4:0) [periplasm] + Sodium [periplasm] -> Butyrate (n-C4:0) [cytosol] + Sodium [cytosol]
   Genes: k141_0_132

78. Benzoate transport in via proton symport (periplasm)
   Benzoate [periplasm] + H+ [periplasm] -> Benzoate [cytosol] + H+ [cytosol]
   Genes: k141_199_134

79. Benzoate transport in via proton symport  2H
   Benzoate [periplasm] + 2 H+ [periplasm] -> Benzoate [cytosol] + 2 H+ [cytosol]
   Genes: k141_31_8

80. Calcium transport via ABC system (periplasm), EC 3.6.3.8
   ATP [cytosol] + Calcium [periplasm] + H2O [cytosol] -> ADP [cytosol] + Calcium [cytosol] + H+ [cytosol] + Phosphate [cytosol]
   Genes: k141_34_35

81. L-Cysteinylglycine (Cys-Gly) transport via ABC system (periplasm)
   ATP [cytosol] + Cys Gly [periplasm] + H2O [cytosol] -> ADP [cytosol] + Cys Gly [cytosol] + H+ [cytosol] + Phosphate [cytosol]
   Genes: k141_31_24 and k141_31_25 and k141_31_26 and k141_31_27 and k141_31_28

82. Citrate proton symport periplasm
   Citrate [periplasm] + H+ [periplasm] -> Citrate [cytosol] + H+ [cytosol]
   Genes: k141_142_373 or k141_26_1

83. Chloramphenicol transport via diffusion  periplasm to cytosol
   Chloramphenicol [periplasm] -> Chloramphenicol [cytosol]

84. CO2 transporter via diffusion (periplasm)
   CO2 [periplasm] <-> CO2 [cytosol]
   Genes: none (spontaneous)

85. Coprogen transport via ABC system (periplasm)
   ATP [cytosol] + Coprogen [periplasm] + H2O [cytosol] -> ADP [cytosol] + Coprogen [cytosol] + H+ [cytosol] + Phosphate [cytosol]
   Genes: k141_196_175 and k141_196_176 and k141_196_177

86. Creatine transport via proton symport  reversible  periplasm
   Creatine cytosol [periplasm] + H+ [periplasm] -> Creatine cytosol [cytosol] + H+ [cytosol]
   Genes: k141_0_93

87. L-carnitine transport via ABC system (periplasm)
   ATP [cytosol] + L-Carnitine [periplasm] + H2O [cytosol] -> ADP [cytosol] + L-Carnitine [cytosol] + H+ [cytosol] + Phosphate [cytosol]
   Genes: (k141_116_121 and k141_116_122) or (k141_125_317 and k141_125_318) or (k141_125_316 and k141_125_317 and k141_125_318)

88. L-carnitine outward transport (H+ antiport)
   L-Carnitine [periplasm] + H+ [periplasm] -> L-Carnitine [cytosol] + H+ [cytosol]
   Genes: k141_0_93

89. Carnitine/butyrobetaine antiporter (periplasm)
   L-Carnitine [periplasm] + Gamma-butyrobetaine [cytosol] -> L-Carnitine [cytosol] + Gamma-butyrobetaine [periplasm]
   Genes: k141_196_68

90. Cytosine transport in via proton symport (periplasm)
   Cytosine [periplasm] + H+ [periplasm] -> Cytosine [cytosol] + H+ [cytosol]
   Genes: k141_199_151

91. Crotonobetaine transport via ABC system (periplasm)
   ATP [cytosol] + Crotonobetaine [periplasm] + H2O [cytosol] -> ADP [cytosol] + Crotonobetaine [cytosol] + H+ [cytosol] + Phosphate [cytosol]
   Genes: k141_125_316 and k141_125_317 and k141_125_318

92. Cronobetaine outward transport (H+ antiport)
   Crotonobetaine [periplasm] + H+ [periplasm] <-> Crotonobetaine [cytosol] + H+ [cytosol]
   Genes: k141_0_93

93. Copper transport via ABC system (periplasm), EC 3.6.3.4
   ATP [cytosol] + Copper [periplasm] + H2O [cytosol] -> ADP [cytosol] + Copper [cytosol] + H+ [cytosol] + Phosphate [cytosol]
   Genes: k141_199_11 or (k141_142_249 and k141_2_88)

94. Cyanate transport via proton symport  periplasm
   Hydrogen cyanide [periplasm] + H+ [periplasm] -> Hydrogen cyanide [cytosol] + H+ [cytosol]
   Genes: k141_142_178 or k141_199_146

95. Cyanate transport via proton symport (periplasm)
   Cyanate [periplasm] + H+ [periplasm] -> Cyanate [cytosol] + H+ [cytosol]
   Genes: k141_199_146

96. D-cysteine uptake via ABC system (periplasm)
   ATP [cytosol] + D-Cysteine [periplasm] + H2O [cytosol] -> ADP [cytosol] + D-Cysteine [cytosol] + H+ [cytosol] + Phosphate [cytosol]

97. Cytidine transport in via proton symport (periplasm)
   Cytidine [periplasm] + H+ [periplasm] -> Cytidine [cytosol] + H+ [cytosol]
   Genes: k141_120_97 or k141_125_11

98. Co transport via diffusion (periplasm to cytosol)
   Carbon monoxide [periplasm] <-> Carbon monoxide [cytosol]
   Genes: none (spontaneous)

99. Deoxyadenosine transport in via proton symport (periplasm)
   Deoxyadenosine [periplasm] + H+ [periplasm] -> Deoxyadenosine [cytosol] + H+ [cytosol]
   Genes: k141_120_97 or k141_125_11

100. D-alanine transport via ABC peptide transporter
   D-Alanine [periplasm] + ATP [cytosol] + H2O [cytosol] -> ADP [cytosol] + D-Alanine [cytosol] + H+ [cytosol] + Phosphate [cytosol]
   Genes: k141_57_100 and k141_57_94 and k141_57_97 and k141_57_98 and k141_57_99

101. D-alanine transport in via proton symport (periplasm)
   D-Alanine [periplasm] + H+ [periplasm] -> D-Alanine [cytosol] + H+ [cytosol]
   Genes: k141_100_51 or k141_34_4

102. M-diaminopimelic acid ABC transport (periplasm)
   Meso-2,6-Diaminoheptanedioate [periplasm] + ATP [cytosol] + H2O [cytosol] -> Meso-2,6-Diaminoheptanedioate [cytosol] + ADP [cytosol] + H+ [cytosol] + Phosphate [cytosol]
   Genes: k141_142_303

103. Deoxycytidine transport in via proton symport (periplasm)
   Deoxycytidine [periplasm] + H+ [periplasm] -> Deoxycytidine [cytosol] + H+ [cytosol]
   Genes: k141_120_97 or k141_125_11

104. 2-dehydro-3-deoxy-D-gluconate transport via proton symport, reversible (periplasm)
   2-Dehydro-3-deoxy-D-gluconate [periplasm] + H+ [periplasm] -> 2-Dehydro-3-deoxy-D-gluconate [cytosol] + H+ [cytosol]
   Genes: k141_73_38

105. Deoxyguanosine transport in via proton symport (periplasm)
   Deoxyguanosine [periplasm] + H+ [periplasm] -> Deoxyguanosine [cytosol] + H+ [cytosol]
   Genes: k141_125_11

106. Dihydroxyacetone transport via facilitated diffusion (periplasm)
   Dihydroxyacetone [periplasm] <-> Dihydroxyacetone [cytosol]

107. Deoxyinosine transport in via proton symport (periplasm)
   Deoxyinosine [periplasm] + H+ [periplasm] -> Deoxyinosine [cytosol] + H+ [cytosol]
   Genes: k141_125_11

108. Deoxy D ribose transport via proton symport periplasm
   Deoxyribose [periplasm] + H+ [periplasm] -> Deoxyribose [cytosol] + H+ [cytosol]
   Genes: k141_125_197

109. D-serine transport in via proton symport (periplasm)
   H+ [periplasm] + D-Serine [periplasm] -> H+ [cytosol] + D-Serine [cytosol]
   Genes: k141_100_51 or k141_34_4

110. Deoxyuridine transport in via proton symport (periplasm)
   Deoxyuridine [periplasm] + H+ [periplasm] -> Deoxyuridine [cytosol] + H+ [cytosol]
   Genes: k141_120_97 or k141_125_11

111. D-xylonate reversible tranposrt (periplasm)
   D-Xylonate [periplasm] <-> D-Xylonate [cytosol]

112. 1-deoxy-d-xyluose transport
   1-deoxy-D-xylulose [periplasm] + H+ [periplasm] -> 1-deoxy-D-xylulose [cytosol] + H+ [cytosol]

113. D-lactate transport via proton symport (periplasm)
   H+ [periplasm] + D-Lactate [periplasm] -> H+ [cytosol] + D-Lactate [cytosol]
   Genes: k141_157_37 or k141_44_58

114. Ethanolamine transport in via proton symport
   Ethanolamine [periplasm] + H+ [periplasm] -> Ethanolamine [cytosol] + H+ [cytosol]
   Genes: k141_120_57

115. Ethanesulfonate transport via ABC system (periplasm)
   ATP [cytosol] + Ethanesulfonate [periplasm] + H2O [cytosol] -> ADP [cytosol] + Ethanesulfonate [cytosol] + H+ [cytosol] + Phosphate [cytosol]
   Genes: k141_149_124 or k141_199_125 or (k141_149_124 and k141_149_127) or (k141_199_124 and k141_199_125) or (k141_149_124 and k141_149_126 and k141_149_127) or (k141_199_124 and k141_199_125 and k141_199_126)

116. Ethanol reversible transport via diffusion (periplasm)
   Ethanol [periplasm] <-> Ethanol [cytosol]
   Genes: none (spontaneous)

117. Fructose-6-phosphate transport via phosphate antiport (periplasm)
   D-Fructose 6-phosphate [periplasm] + 2 Phosphate [cytosol] -> D-Fructose 6-phosphate [cytosol] + 2 Phosphate [periplasm]
   Genes: k141_98_1

118. Fatty-acid--CoA ligase (butanoate transport via vectoral Co-A coupling)
   ATP [cytosol] + Butyrate (n-C4:0) [periplasm] + Coenzyme A [cytosol] + H+ [periplasm] -> AMP [cytosol] + Butanoyl-CoA [cytosol] + H+ [cytosol] + Diphosphate [cytosol]
   Genes: k141_196_65

119. Fatty-acid--CoA ligase (isovalerate transport via vectoral Co-A coupling)
   3-Methylbutanoic acid [periplasm] + ATP [cytosol] + Coenzyme A [cytosol] + H+ [periplasm] -> AMP [cytosol] + H+ [cytosol] + Isovaleryl-CoA [cytosol] + Diphosphate [cytosol]
   Genes: k141_196_65

120. Fatty-acid--CoA ligase (pentanoate / valerate transport via vectoral Co-A coupling)
   ATP [cytosol] + Coenzyme A [cytosol] + H+ [periplasm] + Pentanoate [periplasm] -> AMP [cytosol] + H+ [cytosol] + Diphosphate [cytosol] + Pentanoyl-CoA [cytosol]
   Genes: k141_142_193 or k141_142_91 or k141_196_65

121. FAD transporter, periplasm
   Flavin adenine dinucleotide oxidized [cytosol] -> Flavin adenine dinucleotide oxidized [periplasm]
   Genes: k141_142_376

122. Formaldehyde transport via diffusion (periplasm)
   Formaldehyde [periplasm] <-> Formaldehyde [cytosol]
   Genes: none (spontaneous)

123. Iron (III) transport via ABC system (GTP) (periplasm)
   Iron (Fe3+) [periplasm] + GTP [cytosol] + H2O [cytosol] -> Iron (Fe3+) [cytosol] + GDP [cytosol] + H+ [cytosol] + Phosphate [cytosol]
   Genes: k141_57_148

124. Enterochelin transport2 via ABC system periplasm
   ATP [cytosol] + Enterochelin [cytosol] + H2O [cytosol] -> ADP [cytosol] + Enterochelin [periplasm] + H+ [cytosol] + Phosphate [cytosol]
   Genes: k141_194_116 or k141_199_45

125. Enterochelin transport (secretion)
   Enterochelin [cytosol] + H+ [periplasm] -> Enterochelin [periplasm] + H+ [cytosol]
   Genes: k141_115_198

126. FMN transporter, periplasm
   FMN C17H19N4O9P [cytosol] -> FMN C17H19N4O9P [periplasm]
   Genes: k141_142_376

127. Formamide transport
   Formamide [cytosol] <-> Formamide [periplasm]

128. D-fructuronate transport via proton symport, reversible (periplasm)
   D-Fructuronate [periplasm] + H+ [periplasm] -> D-Fructuronate [cytosol] + H+ [cytosol]
   Genes: k141_53_69

129. L-fucose transport via proton symport (periplasm)
   L-Fucose [periplasm] + H+ [periplasm] -> L-Fucose [cytosol] + H+ [cytosol]
   Genes: k141_125_197

130. Fumarate transport via proton symport (2 H) (periplasm)
   Fumarate [periplasm] + 2 H+ [periplasm] -> Fumarate [cytosol] + 2 H+ [cytosol]
   Genes: k141_31_8

131. Fumarate transport via proton symport (3 H) (periplasm)
   Fumarate [periplasm] + 3 H+ [periplasm] -> Fumarate [cytosol] + 3 H+ [cytosol]
   Genes: k141_0_65 or k141_0_80 or k141_115_168

132. Sn-glycerol-3-phosphocholine transport via ABC system (periplasm)
   ATP [cytosol] + Sn-Glycero-3-phosphocholine [periplasm] + H2O [cytosol] -> ADP [cytosol] + Sn-Glycero-3-phosphocholine [cytosol] + H+ [cytosol] + Phosphate [cytosol]
   Genes: k141_57_101 and k141_57_102 and k141_57_103 and k141_57_104

133. Sn-glycerol-3-phosphoethanolamine transport via ABC system (periplasm)
   ATP [cytosol] + Sn-Glycero-3-phosphoethanolamine [periplasm] + H2O [cytosol] -> ADP [cytosol] + Sn-Glycero-3-phosphoethanolamine [cytosol] + H+ [cytosol] + Phosphate [cytosol]
   Genes: k141_57_101 and k141_57_102 and k141_57_103 and k141_57_104

134. Sn-glycerol-3-phosphoglycerol transport via ABC system (periplasm)
   ATP [cytosol] + Glycerophosphoglycerol [periplasm] + H2O [cytosol] -> ADP [cytosol] + Glycerophosphoglycerol [cytosol] + H+ [cytosol] + Phosphate [cytosol]
   Genes: k141_57_101 and k141_57_102 and k141_57_103 and k141_57_104

135. Sn-glycerol-3-phosphoethanolamine transport via ABC system (periplasm)
   ATP [cytosol] + Sn-Glycero-3-phospho-1-inositol [periplasm] + H2O [cytosol] -> ADP [cytosol] + Sn-Glycero-3-phospho-1-inositol [cytosol] + H+ [cytosol] + Phosphate [cytosol]
   Genes: k141_57_101 and k141_57_102 and k141_57_103 and k141_57_104

136. Sn-glycerol-3-phosphoserine transport via ABC system (periplasm)
   ATP [cytosol] + Glycerophosphoserine [periplasm] + H2O [cytosol] -> ADP [cytosol] + Glycerophosphoserine [cytosol] + H+ [cytosol] + Phosphate [cytosol]
   Genes: k141_57_101 and k141_57_102 and k141_57_103 and k141_57_104

137. Glucose-6-phosphate transport via phosphate antiport (periplasm)
   D-Glucose 6-phosphate [periplasm] + 2 Phosphate [cytosol] -> D-Glucose 6-phosphate [cytosol] + 2 Phosphate [periplasm]
   Genes: k141_98_1

138. L-galactonate transport via proton symport (periplasm)
   L-Galactonate [periplasm] + H+ [periplasm] -> L-Galactonate [cytosol] + H+ [cytosol]
   Genes: k141_53_22

139. D-galactonate transport via proton symport (periplasm)
   D-Galactonate [periplasm] + H+ [periplasm] -> D-Galactonate [cytosol] + H+ [cytosol]
   Genes: k141_98_27

140. D-galactarte transport via proton symport, reversible (periplasm)
   D-Galactarate [periplasm] + H+ [periplasm] -> D-Galactarate [cytosol] + H+ [cytosol]
   Genes: k141_116_2 or k141_125_209 or k141_198_112 or k141_98_27

141. D-galacturonate transport via proton symport, reversible (periplasm)
   D-Galacturonate [periplasm] + H+ [periplasm] -> D-Galacturonate [cytosol] + H+ [cytosol]
   Genes: k141_198_82 or (k141_125_20 and k141_125_22)

142. D-galactose transport via ABC system (periplasm), EC 3.6.3.17
   ATP [cytosol] + D-Galactose [periplasm] + H2O [cytosol] -> ADP [cytosol] + D-Galactose [cytosol] + H+ [cytosol] + Phosphate [cytosol]
   Genes: (k141_116_101 and k141_116_102 and k141_116_103) or (k141_34_21 and k141_34_23 and k141_34_24) or (k141_34_21 and k141_34_22 and k141_34_23 and k141_34_24)

143. D-galactose transport in via proton symport (periplasm)
   D-Galactose [periplasm] + H+ [periplasm] -> D-Galactose [cytosol] + H+ [cytosol]
   Genes: k141_125_35

144. D-Glucosamine 6-phosphate transport via phosphate antiport (periplasm)
   D-Glucosamine 6-phosphate [periplasm] + 2 Phosphate [cytosol] -> D-Glucosamine 6-phosphate [cytosol] + 2 Phosphate [periplasm]
   Genes: k141_98_1

145. D-gluconate transport via proton symport, reversible (periplasm)
   D-Gluconate [periplasm] + H+ [periplasm] -> D-Gluconate [cytosol] + H+ [cytosol]
   Genes: k141_34_57 or k141_53_69 or k141_57_116 or k141_57_141

146. D-glucarate transport via proton symport, reversible (periplasm)
   D-Glucarate [periplasm] + H+ [periplasm] -> D-Glucarate [cytosol] + H+ [cytosol]
   Genes: k141_116_2 or k141_125_209 or k141_198_112 or k141_98_27

147. D-glucuronate transport via proton symport, reversible (periplasm)
   D-Glucuronate [periplasm] + H+ [periplasm] -> D-Glucuronate [cytosol] + H+ [cytosol]
   Genes: k141_198_82 or k141_73_38 or (k141_125_20 and k141_125_22)

Subsystem: Transport, Inner Membrane